KBase model GCF_001698225.1, a genome-scale metabolic model of Gordonia terrae: subsystems with one or two reactions
The model file names no subsystems; reactions are grouped by the subsystem or pathway that their identifiers have in BiGG, VMH, KEGG or MetaCyc, so a group may be only a fragment of its pathway.

- H2O + Isochorismate -> Pyruvate + 2,3-Dihydroxy-2,3-dihydrobenzoate in the cytosol. Isochorismate pyruvate-hydrolase (EC 3.3.2.1), encoded by biuH [BCM27_RS22835].
Subsystem: Biosynthesis of siderophore group nonribosomal peptides

- H2O + ATP + GTP + Sulfate <-> Phosphate + PPi + GDP + H+ + APS in the cytosol. Sulfate adenyltransferase, encoded by cysD [BCM27_RS05175] and cysC [BCM27_RS08240] and cysC [BCM27_RS05180] and cysD [BCM27_RS08235] and cysD [BCM27_RS16225] and BCM27_RS16230.
- H2S2O3 + O-Acetyl-L-serine + trdrd -> Acetate + H+ + Sulfite + L-Cysteine + trdox in the cytosol. O3-acetyl-L-serine:thiosulfate 2-amino-2-carboxyethyltransferase (reducing, L-cysteine-forming) (EC 2.5.1.47, 2.5.1.49), encoded by BCM27_RS13560.
Subsystem: Cysteine Metabolism

- H2O + PPi -> 2 Phosphate + H+ in the cytosol. diphosphate phosphohydrolase (EC 3.6.1.1), encoded by BCM27_RS12560 or BCM27_RS20700.
Subsystem: (aminomethyl)phosphonate degradation

- L-Serine + Homocysteine <-> H2O + Cystathionine in the cytosol. L-Serine hydro-lyase (adding homocysteine) (EC 4.2.1.22), encoded by BCM27_RS08530.
Subsystem: Methionine Metabolism

- NADH + O2 + 2 H+ + 1-Hydroxy-2-naphthoate -> H2O + NAD + CO2 + 1,2-Naphthalenediol in the cytosol. 1-hydroxy-2-naphthoate,NADH:oxygen oxidoreductase (2-hydroxylating, decarboxylating) (EC 1.14.13.1, 1.14.13.135), encoded by hpxO [BCM27_RS16930] and BCM27_RS14130.
Subsystem: Polycyclic aromatic hydrocarbon degradation

- H2O [cytosol] -> H2O [extracellular space]. H2Ot5, no gene assigned.
Subsystem: Transport, Vacuolar

- S-Dihydroorotate + Menaquinone 8 -> Orotate + Menaquinol 8 in the cytosol. dihydroorotic acid (menaquinone-8) (EC 1.3.3.1), encoded by BCM27_RS12495.
Subsystem: Purine and Pyrimidine Biosynthesis

- L-Glutamate + L-3-Cyanoalanine <-> H2O + gamma-Glutamyl-beta-cyanoalanine in the cytosol. (5-Glutamyl)-peptide:amino-acid 5-glutamyltransferase (EC 2.3.2.2), encoded by BCM27_RS07140 and BCM27_RS24750.
Subsystem: Cyanoamino acid metabolism

- 0.5 O2 + H+ + Precorrin 3A <-> Precorrin 3B in the cytosol. Precorrin 3A + Oxygen <=> Precorrin 3B, encoded by cobG [BCM27_RS12745].
Subsystem: Vitamin B12 metabolism

- NADH + FMN + 2 H+ -> NAD + FMNH2 in the cytosol. FMNH2:NAD+ oxidoreductase (EC 1.5.1.-, 1.5.1.29, 1.5.1.39), encoded by BCM27_RS21520 and BCM27_RS04935 and BCM27_RS19350.
Subsystem: Butirosin and neomycin biosynthesis

- Muconolactone <-> H+ + cis,cis-Muconate in the cytosol. 2,5-Dihydro-5-oxofuran-2-acetate lyase (decyclizing) (EC 5.5.1.1), encoded by BCM27_RS21580.
- Muconolactone <-> 3-oxoadipate-enol-lactone in the cytosol. 5-oxo-2,5-dihydrofuran-2-acetate delta3-delat2-isomerase (EC 5.3.3.4), encoded by catC [BCM27_RS21570].
Subsystem: catechol degradation to beta-ketoadipate

- Isopentenyldiphosphate + all-trans-Hexaprenyl diphosphate -> PPi + H+ + all-trans-Heptaprenyl diphosphate in the cytosol. trans-hexaprenyltranstransferase (EC 2.5.1.-, 2.5.1.30), encoded by BCM27_RS05880.
Subsystem: Teichoic acid biosynthesis

- Glycerol-3-phosphate + strcoa -> CoA + 1-octadecanoyl-sn-glycerol 3-phosphate in the cytosol. acyl-CoA:sn-glycerol-3-phosphate 1-O-acyltransferase (EC 2.3.1.15), encoded by BCM27_RS24070.
Subsystem: superpathway of phospholipid biosynthesis I (bacteria)

- Sedoheptulose 1,7-bisphosphate <-> Glycerone-phosphate + D-Erythrose4-phosphate in the cytosol. Sedoheptulose 1,7-bisphosphate D-glyceraldehyde-3-phosphate-lyase (EC 4.1.2.-, 4.1.2.13), encoded by fbaA [BCM27_RS20965].
- D-fructose-6-phosphate + Glyceraldehyde3-phosphate <-> D-Xylulose5-phosphate + D-Erythrose4-phosphate in the cytosol. D-Fructose 6-phosphate:D-glyceraldehyde-3-phosphate glycolaldehyde transferase (EC 2.2.1.1), encoded by tkt [BCM27_RS12225] or (BCM27_RS14805 and BCM27_RS24115) or (BCM27_RS14810 and BCM27_RS24110).
Subsystem: Carbon fixation in photosynthetic organisms

- ATP + NH3 + Undecaprenyl-diphospho-N-acetylmuramoyl-(N-acetylglucosamine)-L-alanyl-D-glutamyl-L-lysyl-D-alanyl-D-alanine -> ADP + Phosphate + H+ + Undecaprenyl-diphospho-N-acetylmuramoyl-(N-acetylglucosamine)-L-alanyl-D-glutaminyl-L-lysyl-D-alanyl-D-alanine in the cytosol. Undecaprenyl-diphospho-N-acetylmuramoyl-(N-acetylglucosamine)- (EC 6.3.1.2), encoded by glnA [BCM27_RS15795] and glnA [BCM27_RS15760] and glnT [BCM27_RS24815].
Subsystem: Peptidoglycan Metabolism

- H2O + Benzamide -> NH3 + Benzoate in the cytosol. Acylamide aminohydrolase (EC 3.5.1.4), encoded by BCM27_RS03895 and BCM27_RS12990 and BCM27_RS12965.
- H2O + 4-Nitrophenyl phosphate -> Phosphate + PNP in the cytosol. 4-Nitrophenyl phosphate phosphohydrolase (EC 3.1.3.1, 3.1.3.2, 3.1.3.41), encoded by BCM27_RS02080.
Subsystem: Aminobenzoate degradation

- fe3 [extracellular space] -> fe3 [cytosol]. FE3t4, encoded by efeB [BCM27_RS08210] and efeO [BCM27_RS08215].
- K+ [extracellular space] <-> K+ [cytosol]. Potassium uptake (EC 1.A.1.-.-), encoded by BCM27_RS12475 and BCM27_RS17905.
Subsystem: Transport, Outer Membrane Porin

- D-Glucose [extracellular space] + H+ [extracellular space] <-> D-Glucose [cytosol] + H+ [cytosol]. D-glucose transport in via proton symport, encoded by BCM27_RS13280.
Subsystem: 1,3-propanediol biosynthesis (engineered)

- 2 H+ + 2 O2- -> O2 + H2O2 in the cytosol. Superoxide:superoxide oxidoreductase (EC 1.15.1.1), encoded by BCM27_RS03400 or BCM27_RS01255.
Subsystem: superoxide radicals degradation

- H2O + GTP -> Formate + H+ + 7,8-Dihydroneopterin 3'-triphosphate in the cytosol. GTP 7,8-8,9-dihydrolase (EC 3.5.4.16), encoded by folE [BCM27_RS20665].
- 1-4-Dihydroxy-2-naphthoate + Farnesylfarnesylgeraniol -> CO2 + PPi + 2-Demethylmenaquinol 8 in the cytosol. 1,4-dihydroxy-2-naphthoate octaprenyltransferase (EC 2.5.1.74), no gene assigned.
Subsystem: superpathway of chorismate metabolism

- L-Malate + Ubiquinone-8 -> Oxaloacetate + Ubiquinol-8 in the cytosol. FAD-dependent malate dehydrogenase (EC 1.1.5.4, 1.1.99.16), encoded by mqo [BCM27_RS11050].
Subsystem: TCA cycle VII (acetate-producers)

- 2-Oxo-6-aminocaproate -> H2O + H+ + delta1-Piperideine-2-carboxylate in the cytosol. 6-Amino-2-oxohexanoate cyclation, no gene assigned.
- NADH + H+ + Crotonyl-CoA -> NAD + Butyryl-CoA in the cytosol. Butanoyl-CoA:(acceptor) 2,3-oxidoreductase (EC 1.3.1.44, 1.3.8.1), encoded by (BCM27_RS02390 and BCM27_RS09320 and BCM27_RS20735 and BCM27_RS24195) or (BCM27_RS23415 and BCM27_RS21555 and BCM27_RS02710 and BCM27_RS07975 and BCM27_RS24200 and BCM27_RS05145 and BCM27_RS19030 and BCM27_RS22245 and BCM27_RS06845 and BCM27_RS21685 and BCM27_RS20370 and BCM27_RS08805 and BCM27_RS05155 and BCM27_RS19735 and BCM27_RS19110 and BCM27_RS00345 and BCM27_RS05640 and BCM27_RS23825 and BCM27_RS14790 and BCM27_RS07945 and BCM27_RS17685 and BCM27_RS23975 and BCM27_RS17715 and BCM27_RS05150 and BCM27_RS02670 and BCM27_RS19025 and BCM27_RS02665).
Subsystem: Lysine degradation

- NADH + O2 + 2 H+ + SALC -> H2O + NAD + CO2 + Catechol in the cytosol. salicylate,NADH:oxygen oxidoreductase (1-hydroxylating, decarboxylating) (EC 1.14.13.1), encoded by hpxO [BCM27_RS16930] and BCM27_RS14130.
Subsystem: Dioxin degradation

- NADH [cytosol] + 4.5 H+ [cytosol] + Ubiquinone-8 [cytosol] <-> NAD [cytosol] + 3.5 H+ [extracellular space] + Ubiquinol-8 [cytosol]. NADH dehydrogenase (ubiquinone-8 & 3.5 protons) (EC 1.6.5.3), encoded by BCM27_RS02160 and nuoH [BCM27_RS02150] and nuoI [BCM27_RS02145] and BCM27_RS02140 and BCM27_RS02125 and BCM27_RS02170 and BCM27_RS02155 and nuoD [BCM27_RS02165] and nuoL [BCM27_RS02130] and BCM27_RS02175 and nuoK [BCM27_RS02135] and nuoN [BCM27_RS02120] and BCM27_RS02180.
Subsystem: Oxidoreduction of electron transfer metabolites

- NADH + H+ + (2E)-Hexadecenoyl-CoA -> NAD + Palmitoyl-CoA in the cytosol. acyl-CoA dehydrogenase (hexadecanoyl-CoA), encoded by BCM27_RS02390 and BCM27_RS20735 and BCM27_RS09320 and BCM27_RS24195.
Subsystem: Lipids

- NAD + 6-Phospho-D-gluconate <-> NADH + CO2 + D-Ribulose5-phosphate in the cytosol. rxn11040 (EC 1.1.1.343, 1.1.1.44), encoded by gndA [BCM27_RS14000].
Subsystem: heterolactic fermentation

- ADP [cytosol] + Phosphate [cytosol] + 4 H+ [extracellular space] <-> H2O [cytosol] + ATP [cytosol] + 3 H+ [cytosol]. F(1)-ATPase (EC 3.6.3.14, 7.1.2.2), encoded by BCM27_RS10020 and atpA [BCM27_RS10015] and BCM27_RS10010 and atpD [BCM27_RS10025] and BCM27_RS10030.
Subsystem: ATP biosynthesis

- S-Adenosyl-L-methionine + UroporphyrinogenIII <-> S-Adenosyl-homocysteine + H+ + Precorrin 1 in the cytosol. S-adenosyl-L-methionine:uroporphyrinogen-III C-methyltransferase (EC 2.1.1.107), encoded by BCM27_RS05600 and cobA [BCM27_RS11095].
- S-Adenosyl-L-methionine + Precorrin 1 <-> S-Adenosyl-homocysteine + Precorrin 2 in the cytosol. S-adenosyl-L-methionine:precorrin-1 C-methyltransferase (EC 2.1.1.107), encoded by BCM27_RS05600 and cobA [BCM27_RS11095].
Subsystem: adenosylcobalamin biosynthesis II (aerobic)

- L-Alanine <-> D-Alanine in the cytosol. alanine racemase (EC 5.1.1.1), encoded by alr [BCM27_RS08900].
- ATP + 2 D-Alanine -> ADP + Phosphate + H+ + Ala-Ala in the cytosol. D-AlanineD-Alanine ligase (ADP-forming) (EC 6.3.2.4), no gene assigned.
Subsystem: D-Alanine metabolism

- NADH + H+ + Ubiquinone-8 -> NAD + Ubiquinol-8 in the cytosol. dihydronicotinamide adenine dinucleotide-coenzyme Q reductase (EC 1.6.5.2, 1.6.5.3, 1.6.5.9), encoded by BCM27_RS13950 and BCM27_RS09415 and BCM27_RS01650 and BCM27_RS13625.
- Succinate + Ubiquinone-8 <-> Fumarate + Ubiquinol-8 in the cytosol. fumarate reductase complex (i.e. FRD, involved in anaerobic respiration, repressed in aerobic respiration) (EC 1.3.5.1, 1.3.99.1), encoded by (BCM27_RS24600 and BCM27_RS19860 and BCM27_RS14855 and sdhA [BCM27_RS09185]) or (sdhC [BCM27_RS09195] and BCM27_RS06715 and BCM27_RS09190) or (BCM27_RS09180 and BCM27_RS19860 and BCM27_RS14855 and BCM27_RS24600 and sdhA [BCM27_RS09185] and BCM27_RS14850).
Subsystem: aerobic respiration I (cytochrome c)

- NAD + CoA + ACTN <-> NADH + Acetyl-CoA + H+ + Acetaldehyde in the cytosol. acetyl-CoA:acetoin O-acetyltransferase (EC 2.3.1.190), encoded by BCM27_RS24225 and BCM27_RS24220.
Subsystem: acetoin degradation

- Isopentenyldiphosphate + Geranylgeranyl diphosphate -> PPi + H+ + pendp in the cytosol. geranylgeranyl-diphosphate:isopentenyl-diphosphate transtransferase (EC 2.5.1.81), encoded by BCM27_RS05880.
Subsystem: ophiobolin F biosynthesis

- UDP-N-acetylglucosamine + Undecaprenylphosphate <-> UMP + Undecaprenyl diphospho N-acetyl-glucosamine in the cytosol. UDP-N-acetyl-D-glucosamine:undecaprenyl-phosphate N-acetyl-D-glucosamine phosphotransferase (EC 2.7.8.33), encoded by BCM27_RS09985.
Subsystem: enterobacterial common antigen biosynthesis

- Isopentenyldiphosphate + pendp -> PPi + H+ + all-trans-Hexaprenyl diphosphate in the cytosol. PPTT (EC 2.5.1.-, 2.5.1.33), encoded by BCM27_RS05880.
Subsystem: Quinone Biosynthesis

- H2O + ATP + Selenide <-> Phosphate + AMP + 2 H+ + Selenophosphate in the cytosol. ATP:selenide, water phosphotransferase (EC 2.7.9.3), encoded by selD [BCM27_RS21255].
Subsystem: Selenocompound metabolism

- NADH + H+ + (2E)-Hexenoyl-CoA -> NAD + Hexanoyl-CoA in the cytosol. trans-2-hexenoyl-CoA  reductase (NAD+) (EC 1.3.1.44), encoded by BCM27_RS02390 and BCM27_RS09320 and BCM27_RS20735 and BCM27_RS24195.
Subsystem: pyruvate fermentation to hexanol (engineered)

- H2O + Pyruvate + Ubiquinone-8 -> CO2 + Acetate + Ubiquinol-8 in the cytosol. pyruvic (cytochrome b1) dehydrogenase (EC 1.2.2.2, 1.2.5.1), encoded by poxB [BCM27_RS14170].
Subsystem: pyruvate to cytochrome bo oxidase electron transfer

- ATP + CoA + ocdca -> PPi + AMP + H+ + strcoa in the cytosol. acyl-coenzyme A ligase (EC 6.2.1.3), encoded by BCM27_RS04500 and BCM27_RS24230 and BCM27_RS20570 and BCM27_RS23965 and BCM27_RS04570 and BCM27_RS23985 and BCM27_RS04360 and BCM27_RS16305 and BCM27_RS24690 and mbtM [BCM27_RS03360] and BCM27_RS17620 and BCM27_RS10310 and BCM27_RS22425 and BCM27_RS22100 and BCM27_RS24530 and BCM27_RS06810 and BCM27_RS06125 and BCM27_RS20375 and BCM27_RS19185 and BCM27_RS08855 and BCM27_RS11725 and BCM27_RS20410 and BCM27_RS19040 and BCM27_RS14795 and fadD8 [BCM27_RS20485] and BCM27_RS12340 and BCM27_RS12885 and BCM27_RS20870 and BCM27_RS22400 and BCM27_RS02720 and BCM27_RS04470 and BCM27_RS17825 and BCM27_RS19120 and BCM27_RS07970 and BCM27_RS22010 and BCM27_RS15595 and fadD5 [BCM27_RS16035] and BCM27_RS19890 and BCM27_RS17020 and fadD5 [BCM27_RS13195] and BCM27_RS01995 and BCM27_RS00735 and fadD1 [BCM27_RS19760] and BCM27_RS07340 and BCM27_RS15060 and BCM27_RS19215.
- ATP + CoA + Myristic acid -> PPi + AMP + H+ + Myristoyl-CoA in the cytosol. acyl-coenzyme A ligase (EC 6.2.1.3), encoded by BCM27_RS04500 and BCM27_RS24230 and BCM27_RS20570 and BCM27_RS23965 and BCM27_RS04570 and BCM27_RS23985 and BCM27_RS04360 and BCM27_RS16305 and mbtM [BCM27_RS03360] and BCM27_RS17620 and BCM27_RS10310 and BCM27_RS22425 and BCM27_RS22100 and BCM27_RS24530 and BCM27_RS06810 and BCM27_RS06125 and BCM27_RS20375 and BCM27_RS19185 and BCM27_RS08855 and BCM27_RS11725 and BCM27_RS20410 and BCM27_RS19040 and BCM27_RS14795 and fadD8 [BCM27_RS20485] and BCM27_RS12340 and BCM27_RS12885 and BCM27_RS20870 and BCM27_RS02720 and BCM27_RS22400 and BCM27_RS04470 and BCM27_RS07970 and BCM27_RS17825 and BCM27_RS19120 and fadD5 [BCM27_RS16035] and BCM27_RS15595 and BCM27_RS22010 and BCM27_RS19215 and BCM27_RS19890 and BCM27_RS17020 and fadD5 [BCM27_RS13195] and BCM27_RS01995 and BCM27_RS00735 and fadD1 [BCM27_RS19760] and BCM27_RS07340 and BCM27_RS15060 and BCM27_RS24690.
Subsystem: long-chain fatty acid activation

- FADH2 + Methacrylyl-CoA -> FAD + H+ + Isobutyryl-CoA in the cytosol. isobutyryl-CoA dehydrogenase (EC 1.3.8.-), encoded by BCM27_RS20120 or (BCM27_RS02810 and BCM27_RS25050 and BCM27_RS17950).
Subsystem: L-valine degradation I

- NAD + 3-Hydroxyisobutyrate <-> NADH + H+ + 3-Oxo-2-methylpropanoate in the cytosol. 3-Hydroxy-2-methylpropanoate:NAD+ oxidoreductase (EC 1.1.1.31), encoded by mmsB [BCM27_RS20115] or (BCM27_RS04295 and BCM27_RS17695 and BCM27_RS22940 and BCM27_RS04455 and BCM27_RS21025 and BCM27_RS23315 and BCM27_RS03805 and BCM27_RS17615).
- NAD + 2-Isopropylmalate -> NADH + CO2 + 4MOP in the cytosol. 3-isopropylmalate dehydrogenase, no gene assigned.
Subsystem: Valine, leucine, and isoleucine metabolism

- CO2 + H+ + Succinyl-CoA + Reducedferredoxin <-> CoA + 2-Oxoglutarate + Oxidizedferredoxin in the cytosol. 2-oxoglutarate synthase (rev) (EC 1.2.7.3), encoded by BCM27_RS21080.
Subsystem: Central Metabolism

- Fumarate + FADH2 -> FAD + Succinate + H+ in the cytosol. Succinate:(acceptor) oxidoreductase (EC 1.3.99.1), encoded by sdhC [BCM27_RS09195] or BCM27_RS09190 or (BCM27_RS09180 and BCM27_RS19860 and BCM27_RS14855 and sdhA [BCM27_RS09185] and BCM27_RS24600 and BCM27_RS14850) or BCM27_RS06715.
Subsystem: Carbon fixation pathways in prokaryotes

- NAD + CoA + 2-Oxoglutarate <-> NADH + CO2 + Succinyl-CoA in the cytosol. 2-Oxoglutarate dehydrogenase complex (EC 1.2.1.M9, 1.2.4.2, 1.8.1.4), encoded by BCM27_RS09860 or BCM27_RS09860.
Subsystem: superpathway of cytosolic glycolysis (plants), pyruvate dehydrogenase and TCA cycle

- H+ [extracellular space] + K+ [cytosol] <-> H+ [cytosol] + K+ [extracellular space]. potassium transport out via proton antiport (EC 2.A.37.-.-), encoded by BCM27_RS11625 and BCM27_RS11620.
Subsystem: Channel-type facilitator

- H2O + Acrylamide -> NH3 + Acrylate in the cytosol. AMID5 (EC 3.5.1.4), encoded by BCM27_RS12990 and BCM27_RS03895 and BCM27_RS12965.
Subsystem: Styrene degradation

- UDP-glucose + D-glucose-6-phosphate <-> UDP + Trehalose 6-phosphate in the cytosol. UDPglucose:D-glucose-6-phosphate 1-alpha-D-glucosyltransferase (EC 2.4.1.15), encoded by BCM27_RS03965.
Subsystem: trehalose biosynthesis I

- AMP + Triphosphate <-> ADP + PPi in the cytosol. adenylate kinase (Inorganic triphosphate), encoded by BCM27_RS18750.
Subsystem: Nucleotide Metabolism

- Arsenite [cytosol] <-> Arsenite [extracellular space]. arsenite transporter via uniport, encoded by BCM27_RS04370.
Subsystem: arsenic detoxification (mammals)

- S-Dihydroorotate + Ubiquinone-8 -> Orotate + Ubiquinol-8 in the cytosol. (S)-dihydroorotate:quinone oxidoreductase (EC 1.3.3.1, 1.3.5.2), encoded by BCM27_RS12495.
Subsystem: superpathway of histidine, purine, and pyrimidine biosynthesis

- H2O + Indole-3-acetamide -> NH3 + Indoleacetate in the cytosol. Indole-3-acetamide amidohydrolase (EC 3.5.1.4), encoded by BCM27_RS12990 and BCM27_RS03895 and BCM27_RS12965.
Subsystem: Tryptophan metabolism

- NADP + H+ + Reducedferredoxin <-> NADPH + Oxidizedferredoxin in the cytosol. Ferredoxin:NADP+ oxidoreductase (EC 1.18.1.2), encoded by BCM27_RS07710 and BCM27_RS19195 and BCM27_RS02725 and BCM27_RS20015 and BCM27_RS20815 and BCM27_RS21395 and BCM27_RS07475.
Subsystem: Respiration

- ATP + Sedoheptulose7-phosphate <-> ADP + H+ + Sedoheptulose 1,7-bisphosphate in the cytosol. ATP:Sedoheptulose 7-phosphate 1-phosphotransferase (EC 2.7.1.11), encoded by BCM27_RS16705.
Subsystem: sedoheptulose bisphosphate bypass

- S-Adenosyl-L-methionine + trans-Aconitate <-> S-Adenosyl-homocysteine + (E)-3-(Methoxycarbonyl)pent-2-enedioate in the cytosol. S-adenosyl-L-methionine:(E)-prop-1-ene-1,2,3-tricarboxylate 2'-O-methyltransferase (EC 2.1.1.144), encoded by BCM27_RS23805.
Subsystem: Alternate Carbon

- ATP + Formate + GAR -> ADP + Phosphate + H+ + N-Formyl-GAR in the cytosol. glycinamide ribonucleotide transformylase (EC 2.1.2.-), encoded by purT [BCM27_RS20900].
Subsystem: superpathway of purine nucleotides de novo biosynthesis II

- NADP + D-glucose-6-phosphate <-> NADPH + H+ + 6-phospho-D-glucono-1-5-lactone in the cytosol. D-glucose-6-phosphate:NADP+ 1-oxidoreductase (EC 1.1.1.363, 1.1.1.49), encoded by BCM27_RS21315 and zwf [BCM27_RS12215].
Subsystem: pentose phosphate pathway (oxidative branch) I

- ATP + CoA + octadecenoate -> PPi + AMP + Octadecenoyl-CoA in the cytosol. fatty-acid--CoA ligase (octadecenoate), encoded by BCM27_RS04500 and BCM27_RS24230 and BCM27_RS20570 and BCM27_RS23965 and BCM27_RS04570 and BCM27_RS23985 and BCM27_RS04360 and BCM27_RS16305 and mbtM [BCM27_RS03360] and BCM27_RS17620 and BCM27_RS10310 and BCM27_RS22425 and BCM27_RS22100 and BCM27_RS24530 and BCM27_RS06810 and BCM27_RS06125 and BCM27_RS20375 and BCM27_RS19185 and BCM27_RS08855 and BCM27_RS11725 and BCM27_RS20410 and BCM27_RS19040 and fadD8 [BCM27_RS20485] and BCM27_RS14795 and BCM27_RS12340 and BCM27_RS20870 and BCM27_RS12885 and BCM27_RS02720 and BCM27_RS22400 and BCM27_RS07970 and BCM27_RS04470 and BCM27_RS17825 and BCM27_RS19120 and fadD5 [BCM27_RS16035] and BCM27_RS22010 and BCM27_RS15595 and BCM27_RS19215 and BCM27_RS19890 and BCM27_RS17020 and fadD5 [BCM27_RS13195] and BCM27_RS01995 and BCM27_RS00735 and fadD1 [BCM27_RS19760] and BCM27_RS07340 and BCM27_RS15060 and BCM27_RS24690.
Subsystem: Fatty acid activation

- 3 H+ + kdo2-lipid a + ADP-L-glycero-D-manno-heptose -> ADP + heptosyl-kdo2-lipidA in the cytosol. heptosyltransferase I (LPS core synthesis) (EC 2.4.-.-), no gene assigned.
- ADP-L-glycero-D-manno-heptose + heptosyl-kdo2-lipidA -> ADP + heptosyl-heptosyl-kdo2-lipidA in the cytosol. heptosyltransferase II (LPS core synthesis) (EC 2.-.-.-), no gene assigned.
Subsystem: Lipid A-core biosynthesis (E. coli K-12)

- Pyruvate + L-Aspartate4-semialdehyde -> 2 H2O + H+ + Dihydrodipicolinate in the cytosol. L-Aspartate-4-semialdehyde hydro-lyase (adding pyruvate and cyclizing) (EC 4.2.1.52), no gene assigned.
Subsystem: L-lysine biosynthesis I

- NADPH + NH3 + 2 H+ + tetrahydrodipicolinate -> NADP + meso-2,6-Diaminopimelate in the cytosol. diaminopimelate dehydrogenase, no gene assigned.
Subsystem: Threonine and Lysine Metabolism

- D-Ribulose5-phosphate -> D-Arabinose5-phosphate in the cytosol. D-arabinose-5-phosphate aldose-ketose-isomerase (EC 5.3.1.13), no gene assigned.
Subsystem: superpathway of (Kdo)2-lipid A biosynthesis

- 16 NADPH + 15 H+ + Acetoacetyl-ACP + 7 Malonyl-acyl-carrierprotein- -> 8 H2O + 16 NADP + 7 CO2 + 7 ACP + Octadecanoyl-ACP in the cytosol. Fatty acid biosynthesis (n-C18:0), no gene assigned.
Subsystem: Fatty acid synthesis